One subsystem of The Consensus Genome-Scale Metabolic Model of Yeast (hongzhonglu/digital_cell_course), a genome-scale metabolic model of Saccharomyces cerevisiae S288C: 112 reactions and 27 genes.

- 3-hexaprenyl-4,5-dihydroxybenzoic acid [cytoplasm] <=> 3-hexaprenyl-4,5-dihydroxybenzoic acid [mitochondrion]. 3-hexaprenyl-4,5-dihydroxybenzoate transport, no gene assigned. PMID 11583838. MetaNetX MNXR94863.
- ADP [cytoplasm] + ATP [mitochondrion] <=> ADP [mitochondrion] + ATP [cytoplasm]. ADP/ATP transporter, encoded by PET9 or AAC3 or AAC1. PMID 22672422, 7003152, 14998997. KEGG R00124; MetaNetX MNXR96123.
- CoA [cytoplasm] => CoA [mitochondrion]. coenzyme A transport, encoded by LEU5. PMID 11158296. MetaNetX MNXR96815.
- CMP [mitochondrion] + CTP [cytoplasm] + H+ [cytoplasm] => CMP [cytoplasm] + CTP [mitochondrion] + H+ [mitochondrion]. CTP transport, encoded by RIM2. PMID 16844075.
- CMP [mitochondrion] + CTP [cytoplasm] + 2 H+ [cytoplasm] => CMP [cytoplasm] + CTP [mitochondrion] + 2 H+ [mitochondrion]. CTP/CMP antiport, encoded by RIM2. PMID 16194150. MetaNetX MNXR96947.
- (R)-lactate [cytoplasm] + H+ [cytoplasm] => (R)-lactate [mitochondrion] + H+ [mitochondrion]. D-lactate transport, no gene assigned. PMID 14871487. MetaNetX MNXR97838.
- (R)-lactate [cytoplasm] + pyruvate [mitochondrion] <=> (R)-lactate [mitochondrion] + pyruvate [cytoplasm]. D-lactate/pyruvate antiport, no gene assigned. PMID 14871487. MetaNetX MNXR97839.
- H+ [cytoplasm] + pyruvate [cytoplasm] => H+ [mitochondrion] + pyruvate [mitochondrion]. pyruvate transport, encoded by (MPC1 and MPC3) or (MPC1 and MPC2). PMID 22628558. MetaNetX MNXR103385.
- FADH2 [mitochondrion] => FADH2 [cytoplasm]. fadH2 transport, encoded by FLX1. PMID 8631763. MetaNetX MNXR99212.
- iron(2+) [cytoplasm] => iron(2+) [mitochondrion]. iron (II) transport, encoded by MRS3 or MRS4. PMID 9660806. MetaNetX MNXR99505.
- isopentenyl diphosphate [cytoplasm] <=> isopentenyl diphosphate [mitochondrion]. isopentenyl diphosphate transport, no gene assigned. PMID 11583838. MetaNetX MNXR100876.
- L-glutamate [cytoplasm] => L-glutamate [mitochondrion]. L-glutamate transport, encoded by AGC1. PMID 14622413. MetaNetX MNXR100301.
- NAD [cytoplasm] => NAD [mitochondrion]. NAD transport, encoded by YEA6 or YIA6. PMID 16291748, 9169870. MetaNetX MNXR101900.
- dAMP [mitochondrion] + NAD [cytoplasm] => dAMP [cytoplasm] + NAD [mitochondrion]. NAD transport, encoded by YIA6. PMID 16291748.
- AMP [mitochondrion] + NAD [cytoplasm] => AMP [cytoplasm] + NAD [mitochondrion]. NAD transport, encoded by YIA6. PMID 16291748.
- dGMP [mitochondrion] + NAD [cytoplasm] => dGMP [cytoplasm] + NAD [mitochondrion]. NAD transport, encoded by YIA6. PMID 16291748.
- H+ [cytoplasm] + ornithine [mitochondrion] => H+ [mitochondrion] + ornithine [cytoplasm]. ornithine transport, encoded by ORT1. PMID 10428783. MetaNetX MNXR102225.
- pentaprenyl diphosphate [cytoplasm] <=> pentaprenyl diphosphate [mitochondrion]. pentaprenyl diphosphate transport, no gene assigned. PMID 11583838. MetaNetX MNXR102483.
- H+ [cytoplasm] + phosphate [cytoplasm] => H+ [mitochondrion] + phosphate [mitochondrion]. phosphate transport, encoded by PIC2 or MIR1. MetaNetX MNXR102872.
- fumarate [mitochondrion] + succinate [cytoplasm] => fumarate [cytoplasm] + succinate [mitochondrion]. succinate-fumarate transport, encoded by SFC1. PMID 9395087. MetaNetX MNXR104633.
- FMN [mitochondrion] + H+ [cytoplasm] + UMP [mitochondrion] + UTP [cytoplasm] => FMN [cytoplasm] + H+ [mitochondrion] + UMP [cytoplasm] + UTP [mitochondrion]. UTP transport, encoded by RIM2. PMID 16844075.
- 2 H+ [cytoplasm] + UMP [mitochondrion] + UTP [cytoplasm] => 2 H+ [mitochondrion] + UMP [cytoplasm] + UTP [mitochondrion]. UTP/UMP antiport, encoded by RIM2. PMID 16194150. MetaNetX MNXR105175.
- 7-phospho-2-dehydro-3-deoxy-D-arabino-heptonic acid [cytoplasm] <=> 7-phospho-2-dehydro-3-deoxy-D-arabino-heptonic acid [mitochondrion]. 2-dehydro-3-deoxy-D-arabino-heptonate7-phohsphate transport, no gene assigned. MetaNetX MNXR94782.
- 2-dehydropantoate [cytoplasm] <=> 2-dehydropantoate [mitochondrion]. 2-dehydropantoate transport, no gene assigned. MetaNetX MNXR94793.
- 2-isopropylmalate [cytoplasm] <=> 2-isopropylmalate [mitochondrion]. 2-isopropylmalate transport, encoded by OAC1.
- 2-methylbutanol [cytoplasm] <=> 2-methylbutanol [mitochondrion]. 2-methyl-1-butanol transport, no gene assigned. MetaNetX MNXR94810.
- 2-methylbutanal [cytoplasm] <=> 2-methylbutanal [mitochondrion]. 2-methylbutanal transport, no gene assigned. MetaNetX MNXR94809.
- isobutyraldehyde [cytoplasm] <=> isobutyraldehyde [mitochondrion]. 2-methylpropanal transport, no gene assigned. MetaNetX MNXR94812.
- 2-oxobutanoate [cytoplasm] <=> 2-oxobutanoate [mitochondrion]. 2-oxobutanoate transporter, encoded by AQR1 or JEN1. MetaNetX MNXR94814.
- 2-phenylethanol [mitochondrion] <=> 2-phenylethanol [cytoplasm]. 2-phenylethanol transport, no gene assigned. MetaNetX MNXR94828.
- (2S)-2-isopropyl-3-oxosuccinate [cytoplasm] <=> (2S)-2-isopropyl-3-oxosuccinate [mitochondrion]. 3-carboxy-4-methyl-2-oxopentanoate transport, no gene assigned. MetaNetX MNXR94859.
- (S)-3-methyl-2-oxopentanoate [cytoplasm] <=> (S)-3-methyl-2-oxopentanoate [mitochondrion]. 3-methyl-2-oxopentanoate transport, no gene assigned. MetaNetX MNXR94926.
- 3-methylbutanal [cytoplasm] <=> 3-methylbutanal [mitochondrion]. 3-methylbutanal transport, no gene assigned. MetaNetX MNXR137944. MetaNetX ID curated (PR #220)
- 3-hexaprenyl-4-hydroxybenzoic acid [cytoplasm] <=> 3-hexaprenyl-4-hydroxybenzoic acid [mitochondrion]. 3-octaprenyl-4-hydroxybenzoate transport, no gene assigned. MetaNetX MNXR94966.
- 4-aminobenzoate [cytoplasm] <=> 4-aminobenzoate [mitochondrion]. 4-aminobenzoate transport, no gene assigned. MetaNetX MNXR94995.
- 4-aminobutanal [cytoplasm] <=> 4-aminobutanal [mitochondrion]. 4-aminobutanal transport, no gene assigned. MetaNetX MNXR94992.
- gamma-aminobutyrate [cytoplasm] <=> gamma-aminobutyrate [mitochondrion]. 4-aminobutyrate transport, no gene assigned. MetaNetX MNXR94993.
- 4-hydroxy-2-oxoglutarate [cytoplasm] <=> 4-hydroxy-2-oxoglutarate [mitochondrion]. 4-hydroxy-2-oxoglutarate transport, no gene assigned. MetaNetX MNXR95001.
- 4-hydroxybenzoate [cytoplasm] <=> 4-hydroxybenzoate [mitochondrion]. 4-hydroxybenzoate transport, no gene assigned. MetaNetX MNXR95013.
- 5-aminolevulinate [cytoplasm] <=> 5-aminolevulinate [mitochondrion]. 5-aminolevulinate transport, no gene assigned. MetaNetX MNXR95062.
- acetaldehyde [mitochondrion] <=> acetaldehyde [cytoplasm]. acetaldehyde transport, no gene assigned. MetaNetX MNXR95212.
- adenine [cytoplasm] <=> adenine [mitochondrion]. adenine transport, no gene assigned. MetaNetX MNXR95445.
- L-asparagine [cytoplasm] => L-asparagine [mitochondrion]. asparagine transport, encoded by GNP1. MetaNetX MNXR96069.
- CO2 [cytoplasm] <=> CO2 [mitochondrion]. CO2 transport, no gene assigned. MetaNetX MNXR96810.
- D-erythrose 4-phosphate [cytoplasm] <=> D-erythrose 4-phosphate [mitochondrion]. D-erythrose 4-phosphate transport, no gene assigned. MetaNetX MNXR97843.
- 7,8-dihydroneopterin [cytoplasm] <=> 7,8-dihydroneopterin [mitochondrion]. dhnpt transport, no gene assigned.
- dihydrofolic acid [cytoplasm] <=> dihydrofolic acid [mitochondrion]. dihydrofolate transport, no gene assigned. MetaNetX MNXR97404.
- 7,8-dihydropteroate [cytoplasm] <=> 7,8-dihydropteroate [mitochondrion]. dihydropteroate transport, no gene assigned. MetaNetX MNXR142733. MetaNetX ID curated (PR #220)
- dihydroxyacetone phosphate [mitochondrion] <=> dihydroxyacetone phosphate [cytoplasm]. dihydroxyacetone phosphate transport, no gene assigned. PMID 22672422. MetaNetX MNXR97366.
- ethanol [cytoplasm] <=> ethanol [mitochondrion]. ethanol transport, mitochondrial, no gene assigned. MetaNetX MNXR97980.
- farnesyl diphosphate [cytoplasm] <=> farnesyl diphosphate [mitochondrion]. farnesyl diphosphate transport, no gene assigned. MetaNetX MNXR99646.
- formate [mitochondrion] => formate [cytoplasm]. formate transport, no gene assigned. MetaNetX MNXR99620.
- glycerol 3-phosphate [cytoplasm] <=> glycerol 3-phosphate [mitochondrion]. glycerol-3-phosphate shuttle, no gene assigned. PMID 22672422. MetaNetX MNXR100308.
- L-glycine [cytoplasm] <=> L-glycine [mitochondrion]. glycine transport, encoded by YMC1. MetaNetX MNXR100371.
- glycolaldehyde [cytoplasm] <=> glycolaldehyde [mitochondrion]. glycoaldehyde transport, no gene assigned. MetaNetX MNXR100061.
- guanine [cytoplasm] <=> guanine [mitochondrion]. guanine transport, no gene assigned. MetaNetX MNXR100465.
- guanosine [cytoplasm] => guanosine [mitochondrion]. guanosine transport, no gene assigned. MetaNetX MNXR100433.
- 3-hydroxy-3-methylglutaryl-CoA [cytoplasm] <=> 3-hydroxy-3-methylglutaryl-CoA [mitochondrion]. hydroxymethylglutaryl-CoA transport, no gene assigned. MetaNetX MNXR100661.
- indol-3-ylacetaldehyde [cytoplasm] <=> indol-3-ylacetaldehyde [mitochondrion]. indole-3-acetaldehyde transport, no gene assigned. MetaNetX MNXR100791.
- indole-3-acetate [cytoplasm] <=> indole-3-acetate [mitochondrion]. indole-3-acetate transport, no gene assigned. MetaNetX MNXR100833.
- isoamylol [cytoplasm] <=> isoamylol [mitochondrion]. isoamyl alcohol transport, no gene assigned. MetaNetX MNXR100775.
- isobutanol [cytoplasm] <=> isobutanol [mitochondrion]. isobutyl alcohol transport, no gene assigned. MetaNetX MNXR100780.
- L-alanine [mitochondrion] => L-alanine [cytoplasm]. L-alanine transport, no gene assigned. MetaNetX MNXR95706.
- erythro-4-hydroxy-L-glutamic acid [cytoplasm] <=> erythro-4-hydroxy-L-glutamic acid [mitochondrion]. L-erythro-4-hydroxyglutamate transport, no gene assigned. MetaNetX MNXR97841.
- L-isoleucine [mitochondrion] => L-isoleucine [cytoplasm]. L-isoleucine transport, no gene assigned. MetaNetX MNXR100824.
- L-proline [cytoplasm] <=> L-proline [mitochondrion]. L-proline transport, no gene assigned. MetaNetX MNXR103213.
- L-methionine [mitochondrion] => L-methionine [cytoplasm]. methionine transport, encoded by GNP1. MetaNetX MNXR101493.
- ammonium [cytoplasm] <=> ammonium [mitochondrion]. NH3 transport, no gene assigned. MetaNetX MNXR101950.
- oxygen [cytoplasm] <=> oxygen [mitochondrion]. O2 transport, no gene assigned. MetaNetX MNXR102090.
- pantetheine 4'-phosphate [cytoplasm] <=> pantetheine 4'-phosphate [mitochondrion]. panthetheine 4'-phosphate transport, no gene assigned. MetaNetX MNXR102344.
- phenylacetaldehyde [cytoplasm] <=> phenylacetaldehyde [mitochondrion]. phenylacetaldehyde transport, no gene assigned. MetaNetX MNXR102312.
- L-phenylalanine [cytoplasm] => L-phenylalanine [mitochondrion]. phenylalanine transport, no gene assigned. MetaNetX MNXR102637.
- protoporphyrinogen [cytoplasm] <=> protoporphyrinogen [mitochondrion]. protoporphyrinogen IX transport, no gene assigned. MetaNetX MNXR103127.
- PRPP [cytoplasm] <=> PRPP [mitochondrion]. PRPP transport, no gene assigned. MetaNetX MNXR103216.
- diphosphate [cytoplasm] <=> diphosphate [mitochondrion]. pyrophosphate transport, no gene assigned. MetaNetX MNXR103112.
- quinolinate [cytoplasm] <=> quinolinate [mitochondrion]. quinolinate transport, no gene assigned. MetaNetX MNXR103401.
- riboflavin [cytoplasm] => riboflavin [mitochondrion]. riboflavin transport, no gene assigned. MetaNetX MNXR104033.
- S-adenosyl-L-homocysteine [cytoplasm] <=> S-adenosyl-L-homocysteine [mitochondrion]. S-adenosyl-L-homocysteine transport, no gene assigned. MetaNetX MNXR95626.
- L-serine [cytoplasm] <=> L-serine [mitochondrion]. serine transport, encoded by GNP1. MetaNetX MNXR104354.
- L-threonine [cytoplasm] => L-threonine [mitochondrion]. threonine transport, encoded by GNP1. MetaNetX MNXR104852.
- L-tryptophan [cytoplasm] => L-tryptophan [mitochondrion]. tryptophan transport, no gene assigned. MetaNetX MNXR104949.
- tryptophol [cytoplasm] <=> tryptophol [mitochondrion]. tryptophol transport, no gene assigned. MetaNetX MNXR100834.
- L-tyrosine [cytoplasm] => L-tyrosine [mitochondrion]. tyrosine transport, no gene assigned. MetaNetX MNXR105002.
- L-valine [cytoplasm] <=> L-valine [mitochondrion]. valine transport, no gene assigned. MetaNetX MNXR105190.
- H2O [cytoplasm] <=> H2O [mitochondrion]. water diffusion, no gene assigned. MetaNetX MNXR98641.
- H+ [cytoplasm] => H+ [mitochondrion]. proton leak, no gene assigned. PMID 22672422. MetaNetX MNXR100765.
- heme a [mitochondrion] <=> heme a [cytoplasm]. heme a transport, no gene assigned.
- N-acetyl-L-glutamate [cytoplasm] <=> N-acetyl-L-glutamate [mitochondrion]. N-acetyl-L-glutamate transport, no gene assigned. added after the Biolog update (PR #149); N-acetyl-L-glutamate_N Source
- H+ [cytoplasm] + nicotinate [cytoplasm] <=> H+ [mitochondrion] + nicotinate [mitochondrion]. nicotinate transport, no gene assigned. MetaNetX MNXR101858. added after Gapfilling (PR #185); seed:rxn12806; unknown transporter
- ATP [cytoplasm] + H2O [cytoplasm] + propionyl-CoA [cytoplasm] => ADP [mitochondrion] + H+ [mitochondrion] + phosphate [mitochondrion] + propionyl-CoA [mitochondrion]. propionyl-CoA transport, no gene assigned. MetaNetX MNXR106312. added after Gapfilling (PR #185); unknown transporter
- oleate [cytoplasm] <=> oleate [mitochondrion]. oleate transport, no gene assigned. MetaNetX MNXR99110. added after Gapfilling (PR #185); rhea:33655; unknown transporter
- L-glutamine [cytoplasm] <=> L-glutamine [mitochondrion]. L-glutamine transport, no gene assigned. MetaNetX MNXR100259. added after Gapfilling (PR #185); seed:rxn08625; unknown transporter
- O-acetyl-L-serine [cytoplasm] <=> O-acetyl-L-serine [mitochondrion]. O-acetyl-L-serine transport, no gene assigned. MetaNetX MNXR95416. added after Gapfilling (PR #185); rhea:29659;unknown transporter
- hydrogen sulfide [cytoplasm] <=> hydrogen sulfide [mitochondrion]. hydrogen sulfide transport, no gene assigned. MetaNetX MNXR100494. added after Gapfilling (PR #185); seed:rxn08689; unknown transporter
- H+ [cytoplasm] + L-cysteinylglycine [cytoplasm] <=> H+ [mitochondrion] + L-cysteinylglycine [mitochondrion]. L-cysteinylglycine transport, no gene assigned. MetaNetX MNXR97002. added after Gapfilling (PR #185); seed:rxn05529; unknown transporter
- thiosulfate [cytoplasm] <=> thiosulfate [mitochondrion]. thiosulfate transport, no gene assigned. MetaNetX MNXR104966. added after Gapfilling (PR #185); rhea:32807; unknown transporter
- sulphite [cytoplasm] <=> sulphite [mitochondrion]. sulphite transport, no gene assigned. MetaNetX MNXR104460. added after Gapfilling (PR #185); seed:rxn09260; unknown transporter
- ethyl hexanoate [mitochondrion] <=> ethyl hexanoate [cytoplasm]. ethyl hexanoate transport, mitochondrial, no gene assigned. added for FA ester pathways (PR #190)
- ethyl octanoate [mitochondrion] <=> ethyl octanoate [cytoplasm]. ethyl octanoate transport, mitochondrial, no gene assigned. added for FA ester pathways (PR #190)
- ethyl butanoate [mitochondrion] <=> ethyl butanoate [cytoplasm]. ethyl butanoate transport, mitochondrial, no gene assigned. added for FA ester pathways (PR #190)
- hexyl acetate [mitochondrion] => hexyl acetate [cytoplasm]. hexyl acetate transport, mitochondrial, no gene assigned. added for FA ester pathways (PR #190)
- ethyl decanoate [mitochondrion] => ethyl decanoate [cytoplasm]. ethyl decanoate transport, mitochondrial, no gene assigned. added for FA ester pathways (PR #190)
- ethyl acetate [mitochondrion] => ethyl acetate [cytoplasm]. ethyl acetate transport, mitochondrial, no gene assigned. added for FA ester pathways (PR #190)
- propanol [mitochondrion] <=> propanol [cytoplasm]. 1-propyl alcohol transport, mitochondrial, no gene assigned. added for FA ester pathways (PR #190)
- methionol [mitochondrion] <=> methionol [cytoplasm]. methionol transport, mitochondrial, no gene assigned. added for FA ester pathways (PR #190)
- tyrosol [mitochondrion] <=> tyrosol [cytoplasm]. tyrosol transport, mitochondrial, no gene assigned. added for FA ester pathways (PR #190)
- ethyl propionate [mitochondrion] <=> ethyl propionate [cytoplasm]. ethyl propionate transport, mitochondrial, no gene assigned. added for FA ester pathways (PR #190)
- H+ [cytoplasm] + polyphosphate [cytoplasm] <=> H+ [mitochondrion] + polyphosphate [mitochondrion]. polyphosphate transport, c-m, no gene assigned. Volatile esters and polyphosphate curation (PR #337)
- 2-oxoadipic acid [mitochondrion] + 2-oxoglutarate [cytoplasm] <=> 2-oxoadipic acid [cytoplasm] + 2-oxoglutarate [mitochondrion]. 2-oxoadipate and 2-oxoglutarate transport, encoded by ODC2 or ODC1. PMID 16844075, 11013234. MetaNetX MNXR94819.
- 2-oxoglutarate [cytoplasm] + citrate [mitochondrion] <=> 2-oxoglutarate [mitochondrion] + citrate [cytoplasm]. AKG transporter, mitochonrial, encoded by YHM2. PMID 20371607. MetaNetX MNXR95654.
- (S)-malate [cytoplasm] + 2-oxoglutarate [mitochondrion] => (S)-malate [mitochondrion] + 2-oxoglutarate [cytoplasm]. oxoglutarate/malate exchange, encoded by ODC2 or ODC1. PMID 16844075. MetaNetX MNXR95659.
- citrate [cytoplasm] + phosphoenolpyruvate [mitochondrion] <=> citrate [mitochondrion] + phosphoenolpyruvate [cytoplasm]. citrate transport, encoded by CTP1. MetaNetX MNXR96754.

Genes: ODC2, ODC1, PET9, AAC3, AAC1, YHM2, CTP1, LEU5, RIM2, FLX1, MRS3, MRS4, AGC1, YEA6, YIA6, ORT1, PIC2, MIR1, SFC1, OAC1, AQR1, JEN1, GNP1, YMC1, MPC1, MPC3, MPC2

Subsystem: Transport [c, m]